filtered-Reactions.tbl (DriesClose/Validation-PaRMMoSaHN): inulin degradation
Organism: an organism or community that the file does not name
5 reactions and 1 gene.

1. Raffinose fructohydrolase, EC 3.2.1.26
   H2O + Melitose => D-Fructose + Melibiose  (cytosol)
   Genes: EABAIN_03515

2. Stachyose fructohydrolase, EC 3.2.1.26
   H2O + Stachyose => D-Fructose + Manninotriose  (cytosol)
   Genes: EABAIN_03515

3. Sucrose 6-phosphate fructohydrolase, EC 3.2.1.26
   H2O + 6-Phosphosucrose => D-glucose-6-phosphate + D-Fructose  (cytosol)
   Genes: EABAIN_03515

4. sucrose alpha-glucohydrolase, EC 3.2.1.26, 3.2.1.48
   H2O + Sucrose => ALPHA-D-GLUCOSE + FRUCTOSE  (cytosol)
   Genes: EABAIN_03515

5. R06102, EC 3.2.1.26
   H2O + 6-Phosphosucrose => FRUCTOSE + 6-O-phosphonato-alpha-D-glucopyranose  (cytosol)
   Genes: EABAIN_03515